iCEL1314 (Mouse-GEM): Terpenoid backbone biosynthesis
Organism: an organism that the file does not name
16 reactions and 17 genes.

1. RC02082, EC 1.1.1.34
   2 H+ + 2 NADPH + Hydroxymethylglutaryl-CoA <=> CoA + 2 NADP+ + (R)-Mevalonate  (cytosol)
   Genes: hmgr-1

2. RC02245, EC 2.7.1.36
   ATP + (R)-Mevalonate => H+ + ADP + (R)-5-Phosphomevalonate  (cytosol)
   Genes: mvk-1

3. RC03245, EC 2.7.4.2
   ATP + (R)-5-Phosphomevalonate => ADP + (R)-5-Diphosphomevalonate  (cytosol)
   Genes: F32D8.13

4. RC01121, EC 4.1.1.33
   ATP + (R)-5-Diphosphomevalonate => CO2 + ADP + Phosphate + Isopentenyl diphosphate  (cytosol)
   Genes: Y48B6A.13

5. RC01123, EC 5.3.3.2
   Isopentenyl diphosphate <=> Dimethylallyl diphosphate  (cytosol)
   Genes: idi-1

6. RC01658, EC 2.5.1.1
   Isopentenyl diphosphate + Dimethylallyl diphosphate => Diphosphate + Geranyl diphosphate  (cytosol)
   Genes: fdps-1

7. RC02003, EC 2.5.1.10
   Isopentenyl diphosphate + Geranyl diphosphate => Diphosphate + Farnesyl diphosphate  (cytosol)
   Genes: fdps-1

8. RCC0185, EC 2.5.1.91
   Farnesyl diphosphate + 6 Isopentenyl diphosphate => 6 Diphosphate + all-trans-Nonaprenyl diphosphate  (cytosol)
   Genes: coq-1

9. RC05556, EC 2.5.1.87
   Farnesyl diphosphate + 19 Isopentenyl diphosphate => 19 Diphosphate + Dehydrodolichol diphosphate, n=18  (cytosol)
   Genes: T01G1.4

10. RC02061, EC 2.5.1.29
   Farnesyl diphosphate + Isopentenyl diphosphate => Diphosphate + trans,trans,cis-Geranylgeranyl diphosphate  (cytosol)
   Genes: coq-1 or fdps-1

11. RCC0032, EC 2.5.1.59, 2.5.1.60
   Protein-cysteine + trans,trans,cis-Geranylgeranyl diphosphate <=> Diphosphate + S-geranylgeranyl protein  (cytosol)
   Genes: Y48E1B.3 or (M57.2 and ggtb-1)

12. RCC0033, EC 3.4.24.84, 3.4.22.-
   H2O + S-geranylgeranyl protein => Protein C-terminal S-geranylgeranyl-L-cysteine + Peptide  (cytosol)
   Genes: fce-1 or fce-2

13. RCC0034, EC 2.1.1.100
   Protein C-terminal S-geranylgeranyl-L-cysteine + S-Adenosyl-L-methionine => H+ + Protein C-terminal S-geranylgeranyl-L-cysteine methyl ester + S-Adenosyl-L-homocysteine  (cytosol)
   Genes: icmt-1 or M01E11.1

14. RC09844, EC 2.5.1.58
   Protein-cysteine + Farnesyl diphosphate => Diphosphate + S-Farnesyl protein  (cytosol)
   Genes: fntb-1 and fnta-1

15. RC09845, EC 3.4.24.84, 3.4.22.-
   H2O + S-Farnesyl protein => Peptide + Protein C-terminal S-farnesyl-L-cysteine  (cytosol)
   Genes: fce-1 or fce-2

16. RC04496, EC 2.1.1.100
   Protein C-terminal S-farnesyl-L-cysteine + S-Adenosyl-L-methionine => H+ + Protein C-terminal S-farnesyl-L-cysteine methyl ester + S-Adenosyl-L-homocysteine  (cytosol)
   Genes: icmt-1 or M01E11.1